AGORA2 Enterococcus faecalis ERV31: Folate metabolism
Organism: Enterococcus faecalis ERV31
27 reactions and 32 genes.

1. 4-amino-4-deoxychorismate synthase, EC 2.6.1.85
   chorismate + L-glutamine -> 4-amino-4-deoxychorismate + L-glutamate  (cytosol)

2. 4-aminobenzoate synthase, EC 4.1.3.38
   4-amino-4-deoxychorismate -> 4-Aminobenzoate + H+ + Pyruvate  (cytosol)
   Genes: WP_002415850.1

3. dihydropteroate synthase, EC 2.5.1.15
   2-Amino-4-hydroxy-6-hydroxymethyl-7,8-dihydropteridine + 4-Aminobenzoate -> Dihydropteroate + H2O  (cytosol)
   Genes: (WP_002418388.1 or HMPREF1332_RS08035) or WP_002379447.1

4. dihydrofolate synthase, EC 6.3.2.12
   ATP + Dihydropteroate + L-glutamate -> ADP + 7,8-Dihydrofolate + H+ + phosphate  (cytosol)
   Genes: 1134789.3.139_11_19.peg

5. dihydrofolate reductase, EC 1.5.1.3
   7,8-Dihydrofolate + NADP+ <-> Folate + NADPH  (cytosol)
   Genes: WP_002383908.1 or HMPREF1332_RS05865 or WP_002360302.1 or HMPREF1332_RS03680

6. Dihydrofolate Reductase, EC 1.5.1.3
   7,8-Dihydrofolate + H+ + NADPH <-> NADP+ + 5,6,7,8-Tetrahydrofolate  (cytosol)
   Genes: 1134789.3.1131_12.peg or 1134789.3.715_12.peg or 1134789.3.751_12.peg

7. 5-Formyltetrahydrofolate:L-glutamate N-formiminotransferase
   5-formyltetrahydrofolate(2-) + L-glutamate <-> H+ + N-Formyl-L-glutamate + 5,6,7,8-Tetrahydrofolate  (cytosol)
   Genes: WP_002383238.1 or HMPREF1332_RS07455

8. TetrahydrofolateL-glutamate gamma-ligase (ADP-forming), EC 6.3.2.17
   ATP + L-glutamate + 5,6,7,8-Tetrahydrofolate -> ADP + H+ + phosphate + Tetrahydrofolyl-[Glu](2)  (cytosol)
   Genes: 1134789.3.139_11_19.peg

9. Formate-Tetrahydrofolate Ligase, EC 6.3.2.17
   ATP + Formate + 5,6,7,8-Tetrahydrofolate -> 10-Formyltetrahydrofolate + ADP + phosphate  (cytosol)
   Genes: WP_002382386.1 or HMPREF1332_RS06565

10. Folylpolyglutamate Synthetase (10Fthf), EC 6.3.2.17
   10-Formyltetrahydrofolate + ATP + 4 L-glutamate -> 10-formyltetrahydrofolate-[Glu](5) + ADP + 3 H2O + H+ + phosphate  (cytosol)
   Genes: HMPREF1332_RS00695 and HMPREF1332_RS00695

11. Methenyltetrahydrofolate Cyclohydrolase, EC 3.5.4.9
   H2O + 5,10-Methenyltetrahydrofolate <-> 10-Formyltetrahydrofolate + H+  (cytosol)
   Genes: (HMPREF1332_RS06565 or WP_002382386.1) or (HMPREF1332_RS04980 and HMPREF1332_RS04980)

12. Glutamate formiminotransferase (EC 2.1.2.5) @ Glutamate formyltransferase
   5-Formiminotetrahydrofolate + L-glutamate <-> N-Formimidoyl-L-glutamate + H+ + 5,6,7,8-Tetrahydrofolate  (cytosol)
   Genes: WP_002383238.1 or HMPREF1332_RS07455

13. Glycine Cleavage System, EC 2.1.2.10
   Glycine + NAD+ + 5,6,7,8-Tetrahydrofolate -> CO2 + 5,10-Methylenetetrahydrofolate + NADH + Ammonium  (cytosol)
   Genes: WP_002369276.1 or HMPREF1332_RS06820

14. methylenetetrahydrofolate reductase NADPH2, EC 1.5.1.20
   5-Methyltetrahydrofolate + NADP+ <-> 2 H+ + 5,10-Methylenetetrahydrofolate + NADPH  (cytosol)

15. Methylenetetrahydrofolate Dehydrogenase (NADP), EC 1.5.1.5
   5,10-Methylenetetrahydrofolate + NADP+ <-> 5,10-Methenyltetrahydrofolate + NADPH  (cytosol)
   Genes: HMPREF1332_RS04980 and HMPREF1332_RS04980

16. aminomethyltransferase
   5-formyltetrahydrofolate(2-) + H+ <-> H2O + 5,10-Methenyltetrahydrofolate  (cytosol)
   Genes: WP_002369276.1 or HMPREF1332_RS06820

17. rxn03005
   N2-Formyl-N1-(5-phospho-D-ribosyl)glycinamide + 2 H+ + 5,6,7,8-Tetrahydrofolate <-> N1-(5-Phospho-D-ribosyl)glycinamide + H2O + 5,10-Methenyltetrahydrofolate  (cytosol)
   Genes: HMPREF1332_RS06820 or WP_002369276.1

18. dihydropteroate synthase, EC 2.5.1.15
   2-Amino-4-hydroxy-6-hydroxymethyl-7,8-dihydropteridine diphosphate + 4-Aminobenzoate -> Dihydropteroate + Diphosphate  (cytosol)
   Genes: 1134789.3.1566.peg

19. alkaline phosphatase (Dihydroneopterin), EC 3.1.3.1
   7,8-dihydroneopterin 3-triphosphate(4-) + 3 H2O -> Dihydroneopterin + 2 H+ + 3 phosphate  (cytosol)
   Genes: WP_010715449.1 or HMPREF1332_RS00575 or WP_002361977.1

20. dihydroneopterin aldolase, EC 4.1.2.25
   Dihydroneopterin -> 2-Amino-4-hydroxy-6-hydroxymethyl-7,8-dihydropteridine + glycolaldehyde  (cytosol)
   Genes: 1134789.3.1570_7.peg

21. 2-amino-4-hydroxy-6-hydroxymethyldihydropteridine diphosphokinase, EC 2.7.6.3
   2-Amino-4-hydroxy-6-hydroxymethyl-7,8-dihydropteridine + ATP -> 2-Amino-4-hydroxy-6-hydroxymethyl-7,8-dihydropteridine diphosphate + AMP + H+  (cytosol)
   Genes: 1134789.3.1569.peg

22. Meso-diaminopimelate D-dehydrogenase, EC 1.4.1.16
   meso-2,6-Diaminoheptanedioate + H2O + NADP+ <-> H+ + L-2-Amino-6-oxopimelate + NADPH + Ammonium  (cytosol)
   Genes: 1134789.3.1063.peg

23. 5-Formethyltetrahydrofolate Cyclo-Ligase, EC 6.3.3.2
   5-formyltetrahydrofolate(2-) + ATP -> ADP + 5,10-Methenyltetrahydrofolate + phosphate  (cytosol)
   Genes: WP_002382474.1 or HMPREF1332_RS03490

24. GTP 7, 8-8, 9-Dihydrolase, EC 3.5.4.16
   GTP + H2O -> Formamidopyrimidine nucleoside triphosphate  (cytosol)
   Genes: HMPREF1332_RS08045 or (HMPREF1332_RS14455 or WP_002382191.1)

25. Formamidopyrimidine Nucleoside Triphosphate 7, 8-8, 9-Dihydrolase, EC 3.5.4.16
   Formamidopyrimidine nucleoside triphosphate + H2O -> 2,5-Diaminopyrimidine nucleoside triphosphate + Formate + H+  (cytosol)
   Genes: HMPREF1332_RS08045 or (HMPREF1332_RS14455 or WP_002382191.1)

26. GTP 7, 8-8, 9-Dihydrolase, EC 3.5.4.16
   2,5-Diaminopyrimidine nucleoside triphosphate -> 2,5-Diamino-6-(5-triphosphoryl-3,4-trihydroxy-2-oxopentyl)- amino-4-oxopyrimidine  (cytosol)
   Genes: HMPREF1332_RS08045 or (HMPREF1332_RS14455 or WP_002382191.1)

27. 2-Amino-4-Hydroxy-6- (Erythro-1, 2, 3-Trihydroxypropyl) Dihydropteridine Triphosphate 7, 8-8, 9-Dihydrolase, EC 3.5.4.16
   7,8-dihydroneopterin 3-triphosphate(4-) + H2O -> 2,5-Diamino-6-(5-triphosphoryl-3,4-trihydroxy-2-oxopentyl)- amino-4-oxopyrimidine  (cytosol)
   Genes: HMPREF1332_RS08045 or (WP_002382191.1 or HMPREF1332_RS14455)